AGORA2 Clostridium sp DL VIII: Pyrimidine catabolism
Organism: Clostridium sp DL VIII
18 reactions and 12 genes.

reaction | equation | compartment | EC | gene rule | PMID
DCMPDA: DCMP Deaminase | dCMP + H2O + H+ <-> dUMP + Ammonium | cytosol | 3.5.4.12 | CDLVIII_RS03915 | -
NTD1: 5-Nucleotidase (dUMP) | dUMP + H2O -> Deoxyuridine + phosphate | cytosol | 3.1.3.5, 3.1.3.89 | (CDLVIII_RS29985 or CDLVIII_RS25945) or CDLVIII_RS07925 | -
DHPM1: Dihydropyrimidinase (5, 6-Dihydrouracil) | 5,6-dihydrouracil + H2O -> N-carbamoyl-beta-alaninate + H+ | cytosol | 3.5.2.2 | CDLVIII_RS05195 or CDLVIII_RS19550 | -
UPPN: B-Ureidopropionase | N-carbamoyl-beta-alaninate + H2O + 2 H+ -> beta-alanine + CO2 + Ammonium | cytosol | 3.5.1.6 | CDLVIII_RS19540 | -
DHPM2: Dihydropyrimidinase (Dihydrothymine) | 5,6-dihydrothymine + H2O -> 3-Ureidoisobutyrate + H+ | cytosol | 3.5.2.2 | CDLVIII_RS19550 or CDLVIII_RS05195 | -
BUP2: Beta-Ureidopropionase (D-3-Amino-Isobutanoate Forming) | 3-Ureidoisobutyrate + H2O + 2 H+ -> D-3-Amino-isobutanoate + CO2 + Ammonium | cytosol | - | CDLVIII_RS19540 | -
DURAD2: Dihydrothymin Dehydrogenase (NADP) | 5,6-dihydrothymine + NADP+ <-> H+ + NADPH + Thymine | cytosol | 1.3.1.2 | CDLVIII_RS19545 | -
DURADi: dihydrouracil dehydrogenase (NADP) irreversible | 5,6-dihydrouracil + NADP+ -> H+ + NADPH + uracil | cytosol | - | CDLVIII_RS19545 | -
PYNP2r: Pyrimidine-Nucleoside Phosphorylase (Uracil) | phosphate + Uridine <-> alpha-D-Ribose 1-phosphate + uracil | cytosol | 2.4.2.2, 2.4.2.3 | CDLVIII_RS23635 | -
PYNP1r: pyrimidine nucleoside phosphorylase cytosine | cytosine + alpha-D-Ribose 1-phosphate <-> Cytidine + phosphate | cytosol | 2.4.2.2 | CDLVIII_RS23635 | -
CYTD: Cytidine Deaminase | Cytidine + H2O + H+ -> Ammonium + Uridine | cytosol | 3.5.4.5 | CDLVIII_RS23625 | -
DUTPDP: DUTP Diphosphatase | dUTP + H2O -> dUMP + H+ + Diphosphate | cytosol | 3.6.1.-, 3.6.1.23, 3.6.1.9 | CDLVIII_RS25845 | -
NTD3: 5-Nucleotidase (dCMP) | dCMP + H2O -> Deoxycytidine + phosphate | cytosol | 3.1.3.5, 3.1.3.89 | CDLVIII_RS29985 or CDLVIII_RS25945 | -
DCYTD: Deoxycytidine Deaminase | Deoxycytidine + H2O + H+ -> Deoxyuridine + Ammonium | cytosol | 3.5.4.5 | CDLVIII_RS23625 | -
NTD4: 5-Nucleotidase (CMP) | CMP + H2O -> Cytidine + phosphate | cytosol | 3.1.3.5, 3.1.3.91 | CDLVIII_RS29985 or CDLVIII_RS25945 | -
NTD5: 5-Nucleotidase (dTMP) | dTMP + H2O -> phosphate + Thymidine | cytosol | 3.1.3.35, 3.1.3.5, 3.1.3.89 | CDLVIII_RS29985 or CDLVIII_RS25945 | -
UP4GH: P1,P4-Bis(5-nucleosyl)-tetraphosphate nucleotidohydrolase | H2O + P1,P4-Bis(5-uridyl) tetraphosphate; UppppU <-> 2 H+ + UMP + UTP | cytosol | 3.6.1.17 | CDLVIII_RS07050 | -
NTD2: 5-Nucleotidase (UMP) | H2O + UMP -> phosphate + Uridine | cytosol | 3.1.3.5 | CDLVIII_RS25945 or CDLVIII_RS29985 | -